Pathway: RNA degradation - Staphylococcus aureus subsp. aureus T0131 (MRSA)
KEGG pathway sut03018
Organism: Staphylococcus aureus subsp. aureus T0131 (MRSA) (Prokaryotes > Bacteria > Bacilli > Staphylococcus)
The steps and any description are KEGG's general ones. This genome's genes are matched to them by orthology.
Class: Genetic Information Processing > Folding, sorting and degradation

Genes:
- SAT0131_00849: Enolase [K01689; EC 4.2.1.11]
- SAT0131_01328: Polyribonucleotide nucleotidyltransferase [K00962; EC 2.7.7.8]
- SAT0131_00853: Ribonuclease R [K12573; EC 3.1.13.1]
- SAT0131_02239: ATP-dependent RNA helicase [K05592; EC 5.6.2.7]
- SAT0131_00790: ATP-dependent DNA helicase RecQ [K03654; EC 5.6.2.4]
- SAT0131_01571: ATP-dependent helicase RecQ [K03654; EC 5.6.2.4]
- SAT0131_02284: Transcription termination factor Rho [K03628]
- SAT0131_01342: Phosphodiesterase [K18682; EC 3.1.-.-]
- SAT0131_01126: Ribonuclease J 1 [K12574; EC 3.1.-.-]
- SAT0131_01330: Beta-lactamase domain protein [K12574; EC 3.1.-.-]
- SAT0131_01802: 6-phosphofructokinase [K00850; EC 2.7.1.11]
- SAT0131_01676: Chaperone protein dnaK [K04043]
- SAT0131_02175: 60 kDa chaperonin [K04077; EC 5.6.1.7]
- SAT0131_01360: RNA-binding protein Hfq [K03666]
